Psychrobacter_cryohalolentis_S24_bc20_testmultiplegenomes (TheMEMOLab/SalmonMicrobialGenomeAtlas_SMGA): Urea cycle
Organism: Psychrobacter cryohalolentis
6 reactions and 8 genes.

- Acetyl-CoA + L-glutamate → N-acetyl-L-glutamate(2-) + CoA + H+ in the cytosol. N-acetylglutamate synthase (EC 2.3.1.1), encoded by (Psychrobacter_cryohalolentis_S24_bc20__testmultiplegenomes.RAST.CDS.1324 or Psychrobacter_cryohalolentis_S24_bc20__testmultiplegenomes.RAST.CDS.2586) or (Psychrobacter_cryohalolentis_S24_bc20__testmultiplegenomes.RAST.CDS.2103 or Psychrobacter_cryohalolentis_S24_bc20__testmultiplegenomes.RAST.CDS.2216).
- 2-acetamido-5-oxopentanoate + NADP+ + phosphate ⇌ N-acetyl-L-gamma-glutamyl phosphate(3-) + H+ + NADPH in the cytosol. N-acetyl-g-glutamyl-phosphate reductase (EC 1.2.1.38), encoded by Psychrobacter_cryohalolentis_S24_bc20__testmultiplegenomes.RAST.CDS.1822.
- L-arginine + H2O → Ornithine + Urea in the cytosol. Arginase (EC 3.5.3.1), encoded by Psychrobacter_cryohalolentis_S24_bc20__testmultiplegenomes.RAST.CDS.1950.
- Carbamoyl phosphate + Ornithine ⇌ L-citrulline + H+ + phosphate in the cytosol. ornithine carbamoyltransferase (EC 2.1.3.3), encoded by Psychrobacter_cryohalolentis_S24_bc20__testmultiplegenomes.RAST.CDS.1588.
- H+ + Ornithine → CO2 + Putrescine in the cytosol. Ornithine Decarboxylase (EC 4.1.1.17), encoded by Psychrobacter_cryohalolentis_S24_bc20__testmultiplegenomes.RAST.CDS.36.
- L-Glutamate 5-semialdehyde → 1-Pyrroline-5-carboxylate + H2O + H+ in the cytosol. L-Glutamate 5-Semialdehyde Dehydratase (Spontaneous), no gene assigned.